Glycine, serine and threonine metabolism in an organism or community that the file does not name
Subsystem of finalModels (diCenzo-GC/S_meliloti_pSymA_swapping), a genome-scale metabolic model of an organism or community that the file does not name. It holds 32 reactions and 57 genes.
The model file names no subsystems; reactions are grouped by the subsystem or pathway that their identifiers have in BiGG, VMH, KEGG or MetaCyc, so a group may be only a fragment of its pathway.

- H2O + Sarcosine + O2 -> Glycine + Formaldehyde + H2O2 in the cytosol. Sarcosine:oxygen oxidoreductase (demethylating) (EC 1.5.3.1), encoded by smc03931 and smc03933.
- L-Threonine <-> Acetaldehyde + Glycine in the cytosol. L-Threonine acetaldehyde-lyase (EC 4.1.2.5), encoded by smc04029.
- Glycine + H+ + Lipoylprotein -> CO2 + S-Aminomethyldihydrolipoylprotein in the cytosol. glycine:lipoylprotein oxidoreductase (decarboxylating and (EC 1.4.4.2), encoded by smc02049.
- S-Aminomethyldihydrolipoylprotein + Tetrahydrofolate -> NH3 + 5-10-Methylenetetrahydrofolate + Dihydrolipolprotein in the cytosol. S-aminomethyldihydrolipoylprotein:(6S)-tetrahydrofolate (EC 2.1.2.10), encoded by smc02048 and smc02047.
- Glycine + H2O + 5-10-Methylenetetrahydrofolate <-> L-Serine + Tetrahydrofolate in the cytosol. 5,10-Methylenetetrahydrofolate:glycine hydroxymethyltransferase (EC 2.1.2.1), encoded by sma2135 or smc01770.
- L-Serine + Indoleglycerol phosphate -> H2O + Glyceraldehyde3-phosphate + L-Tryptophan in the cytosol. L-Serine hydro-lyase (adding indoleglycerol-phosphate) (EC 4.2.1.20), encoded by smc02765 and smc02766.
- Pyruvate + L-Serine <-> L-Alanine + Hydroxypyruvate in the cytosol. L-Serine:pyruvate aminotransferase (EC 2.6.1.51), encoded by sma1495 and sma1495.
- NAD + Glycerate <-> H+ + NADH + Hydroxypyruvate in the cytosol. D-Glycerate:NADP+ 2-oxidoreductase (EC 1.1.1.26, 1.1.1.29, 1.1.1.81), encoded by smc00340 or sma2137 or smc02849 or smc01943 or smb20535.
- NADP + Glycerate <-> H+ + NADPH + Hydroxypyruvate in the cytosol. D-Glycerate:NADP+ 2-oxidoreductase (EC 1.1.1.79, 1.1.1.81), encoded by smc00340 or sma2137 or smc02849 or smc01943 or smb20535.
- NAD + Glycerate <-> H+ + NADH + Hydroxypyruvate in the cytosol. D-Glycerate:NADP+ 2-oxidoreductase (EC 1.1.1.26, 1.1.1.29, 1.1.1.81), encoded by smc04389 or smb20678 or sma1406.
- L-Serine -> Pyruvate + NH3 in the cytosol. L-serine ammonia-lyase (EC 4.2.1.13, 4.3.1.17, 4.3.1.19), encoded by smc01256.
- NAD + Dihydrolipolprotein <-> H+ + NADH + Lipoylprotein in the cytosol. dihydrolipoylprotein:NAD+ oxidoreductase (EC 1.8.1.4), encoded by smc02048 and smc02049.
- Glycine + H2O + O2 -> H2O2 + Glyoxalate + NH3 in the cytosol. Aminoacetic acid:oxygen oxidoreductase (deaminating) (EC 1.4.3.19, 1.4.3.2, 1.4.3.3), encoded by smb20877 or smb20616.
- Glycine + H+ + Succinyl-CoA -> CoA + CO2 + 5-Aminolevulinate in the cytosol. Succinyl-CoA:glycine C-succinyl-transferase(decarboxylating) (EC 2.3.1.37), encoded by smc03104.
- Glycine + Acetyl-CoA <-> CoA + L-2-Amino-acetoacetate in the cytosol. Succinyl-CoA:glycine C-succinyl-transferase(decarboxylating) (EC 2.3.1.29), encoded by smc01565.
- L-Threonine + NAD <-> H+ + NADH + L-2-Amino-acetoacetate in the cytosol. L-Threonine:NAD+ oxidoreductase (EC 1.1.1.103), encoded by smc01564.
- NADP + L-Homoserine <-> H+ + NADPH + L-Aspartate4-semialdehyde in the cytosol. L-Homoserine:NADP+ oxidoreductase (EC 1.1.1.3), encoded by smc00293.
- NAD + L-Homoserine <-> H+ + NADH + L-Aspartate4-semialdehyde in the cytosol. L-Homoserine:NAD+ oxidoreductase (EC 1.1.1.3), encoded by smc00293.
- L-Aspartate4-semialdehyde + L-Glutamate <-> 2-Oxoglutarate + L-2,4-Diaminobutyrate in the cytosol. L-2,4-diaminobutyrate:2-oxoglutarate 4-aminotransferase (EC 2.6.1.-, 2.6.1.76), encoded by sma2400.
- 2-Oxoglutarate + phosphoserine <-> L-Glutamate + 3-Phosphonooxypyruvate in the cytosol. 3-Phosphoserine:2-oxoglutarate aminotransferase (EC 2.6.1.52), encoded by smc00640.
- NAD + 3-Phosphoglycerate <-> H+ + NADH + 3-Phosphonooxypyruvate in the cytosol. 3-Phospho-D-glycerate:NAD+ 2-oxidoreductase (EC 1.1.1.95), encoded by smc04462 or sma1838 or smc01622 or smb20113 or sma0085 or smc02045 or smc02828 or sma0510 or smc00641 or sma1347.
- H+ + L-2,4-Diaminobutyrate <-> CO2 + 1,3-Propanediamine in the cytosol. L-2,4-diaminobutanoate carboxy-lyase (EC 4.1.1.86), encoded by sma2402.
- ATP + L-Homoserine <-> ADP + O-Phospho-L-homoserine in the cytosol. ATP:L-homoserine O-phosphotransferase (EC 2.7.1.39), encoded by sma1760 or smc00017.
- H2O + O-Phospho-L-homoserine -> L-Threonine + H+ + Phosphate in the cytosol. O-Phospho-L-homoserine phospho-lyase (adding water) (EC 4.2.3.1, 4.2.99.2), encoded by sma0485 or smc00077.
- L-Threonine -> NH3 + 2-Oxobutyrate in the cytosol. L-threonine ammonia-lyase (EC 4.3.1.19), encoded by (smb20432 or sma1872) or smc00936.
- H+ + ATP + L-Aspartate <-> ADP + 4-Phospho-L-aspartate in the cytosol. ATP:L-aspartate 4-phosphotransferase (EC 2.7.2.4), encoded by smc02438.
- NADPH + 4-Phospho-L-aspartate -> NADP + Phosphate + L-Aspartate4-semialdehyde in the cytosol. L-Aspartate-4-semialdehyde:NADP+ oxidoreductase (phosphorylating) (EC 1.2.1.11), encoded by smc04410.
- H2O + phosphoserine -> H+ + Phosphate + L-Serine in the cytosol. L-O-Phosphoserine phosphohydrolase (EC 3.1.3.3), encoded by smc01494.
- NAD + Choline <-> H+ + NADH + Betaine aldehyde in the cytosol. choline dehydrogenase (EC 1.1.1.1), encoded by sma1414 or smc03116 or smc00093 or smc04390 or sma2025.
- H2O + NAD + Betaine aldehyde -> 2 H+ + NADH + BET in the cytosol. p-cumic alcohol:NAD+ oxidoreductase (EC 1.2.1.8), encoded by sma1731 or smc00094.
- Homocysteine + BET -> L-Methionine + Dimethylglycine in the cytosol. Trimethylaminoacetate:L-homosysteine S-methyltransferase (EC 2.1.1.5), encoded by smc04325.
- H2O + NADP + Betaine aldehyde -> 2 H+ + NADPH + BET in the cytosol. p-Cumic alcohol:NADP+ oxidoreductase (EC 1.2.1.8), encoded by sma1731 or smc00094.